AGORA2 Burkholderia cenocepacia HI2424: Terpenoid backbone biosynthesis
Organism: Burkholderia cenocepacia HI2424
21 reactions and 22 genes.

reaction | equation | compartment | EC | gene rule | PMID
DXPS: 1-deoxy-D-xylulose 5-phosphate synthase | Glyceraldehyde 3-phosphate + H+ + Pyruvate → CO2 + 1-deoxy-D-xylulose 5-phosphate | cytosol | 4.1.3.37 | 331272.8.3964.peg | -
DXPRIr: 1-deoxy-D-xylulose reductoisomerase, reversible | 1-deoxy-D-xylulose 5-phosphate + H+ + NADPH ⇌ 2-C-methyl-D-erythritol 4-phosphate + NADP+ | cytosol | 1.1.1.267 | BCEN2424_RS09990 or WL90_RS10540 [WP_006483824.1] | -
MEPCT: 2-C-methyl-D-erythritol 4-phosphate cytidylyltransferase | 2-C-methyl-D-erythritol 4-phosphate + CTP + H+ → 4-(cytidine 5-diphospho)-2-C-methyl-D-erythritol + Diphosphate | cytosol | 2.7.7.60 | WP_011549596.1 or BCEN2424_RS09640 | -
CDPMEK: 4-(cytidine 5-diphospho)-2-C-methyl-D-erythritol kinase | 4-(cytidine 5-diphospho)-2-C-methyl-D-erythritol + ATP → 2-phospho-4-(cytidine 5-diphospho)-2-C-methyl-D-erythritol + ADP + H+ | cytosol | 2.7.1.148 | BCEN2424_RS14000 | -
MECDPS: 2-C-methyl-D-erythritol 2,4-cyclodiphosphate synthase | 2-phospho-4-(cytidine 5-diphospho)-2-C-methyl-D-erythritol → 2-C-methyl-D-erythritol 2,4-cyclodiphosphate + CMP | cytosol | 4.6.1.12 | BCEN2424_RS09635 or ispF [WP_006488015.1] | -
MECDPDH2: 2C-methyl-D-erythritol 2,4 cyclodiphosphate dehydratase | 2-C-methyl-D-erythritol 2,4-cyclodiphosphate + NADH → 1-hydroxy-2-methyl-2-(E)-butenyl 4-diphosphate + H2O + NAD+ | cytosol | 1.17.7.1 | BCEN2424_RS08965 | -
DMPPS: 1-hydroxy-2-methyl-2-(E)-butenyl 4-diphosphate reductase (dmpp) | 1-hydroxy-2-methyl-2-(E)-butenyl 4-diphosphate + H+ + NADH → Dimethylallyl diphosphate + H2O + NAD+ | cytosol | 1.17.1.2 | ispH [WP_006488968.1] or BCEN2424_RS12500 or WP_011548881.1 or BCEN2424_RS27450 | -
DMADPMAT: Dimethylallyl-diphosphate:aspulvinone-E dimethylallyltransferase | Aspulvinone E + 2 Dimethylallyl diphosphate ⇌ Aspulvinone H + 2 Diphosphate | cytosol | - | BCEN2424_RS03620 | -
DMPPS2r: 4-hydroxy-3-methylbut-2-enyl diphosphate reductase (NADP), reversible | 1-hydroxy-2-methyl-2-(E)-butenyl 4-diphosphate + H+ + NADPH ⇌ Dimethylallyl diphosphate + H2O + NADP+ | cytosol | 1.17.1.2 | WP_011548881.1 or BCEN2424_RS12500 or BCEN2424_RS27450 or ispH [WP_006488968.1] | -
LCNGDMAT: dimethylallyl-diphosphate:leachianone-G 2-dimethylallyltransferase | Dimethylallyl diphosphate + Leachianone G ⇌ Diphosphate + Sophoraflavanone G | cytosol | - | BCEN2424_RS33510 or BCEN2424_RS03785 | -
IPDPS: 1-hydroxy-2-methyl-2-(E)-butenyl 4-diphosphate reductase (ipdp) | 1-hydroxy-2-methyl-2-(E)-butenyl 4-diphosphate + H+ + NADH → H2O + Isopentenyl diphosphate + NAD+ | cytosol | 1.17.1.2 | WP_011548881.1 or BCEN2424_RS12500 or BCEN2424_RS27450 or ispH [WP_006488968.1] | -
GGTT: geranylgeranyltranstransferase | 2-trans,6-trans,10-trans-geranylgeranyl diphosphate(3-) + Isopentenyl diphosphate → all-trans-Pentaprenyl diphosphate + Diphosphate | cytosol | 2.5.1.81 | BCEN2424_RS02895 or WL90_RS02660 [WP_011544516.1] | -
PPTT: trans-pentaprenyltranstransferase | Isopentenyl diphosphate + all-trans-Pentaprenyl diphosphate → all-trans-Hexaprenyl diphosphate + Diphosphate | cytosol | 2.5.1.90 | BCEN2424_RS02895 or WL90_RS02660 [WP_011544516.1] | -
HEXTT: trans-hexaprenyltranstransferase | all-trans-Hexaprenyl diphosphate + Isopentenyl diphosphate → all-trans-Heptaprenyl diphosphate + Diphosphate | cytosol | 2.5.1.30 | WL90_RS02660 [WP_011544516.1] or BCEN2424_RS02895 | -
HETT: all-trans-Heptaprenyltransferase | all-trans-Heptaprenyl diphosphate + Isopentenyl diphosphate → all-trans-Octaprenyl diphosphate + Diphosphate | cytosol | 2.5.1.90 | BCEN2424_RS02895 or WL90_RS02660 [WP_011544516.1] | -
IPDPS2: isopentenyl-diphosphateNAD(P)+ oxidoreductase | 1-hydroxy-2-methyl-2-(E)-butenyl 4-diphosphate + H+ + NADPH → H2O + Isopentenyl diphosphate + NADP+ | cytosol | 1.17.1.2 | WP_011548881.1 or BCEN2424_RS12500 or BCEN2424_RS27450 or ispH [WP_006488968.1] | -
GGT: geranylgeranyltransferase | 2 2-trans,6-trans,10-trans-geranylgeranyl diphosphate(3-) ⇌ Prephytoene diphosphate + Diphosphate | cytosol | 2.5.1.32 | BCEN2424_RS28080 or BCEN2424_RS09595 | -
PPHTDK: geranylgeranyltransferase | Prephytoene diphosphate ⇌ Phytoene + Diphosphate | cytosol | 2.5.1.32 | BCEN2424_RS09595 or BCEN2424_RS28080 | -
PPHTDT: geranylgeranyltransferase | Prephytoene diphosphate ⇌ 15-cis-Phytoene + Diphosphate | cytosol | 2.5.1.32 | BCEN2424_RS28080 or BCEN2424_RS09595 | -
PCYSOR: S-prenyl-L-cysteine:oxygen oxidoreductase | H2O + O2 + Prenyl-L-cysteine → L-cysteine + Hydrogen peroxide + Prenal | cytosol | - | WP_011545781.1 or WP_011546062.1 | -
SDPNPT: solanesyl-diphosphate:4-hydroxybenzoate nonaprenyltransferase | 4-hydroxybenzoate + all-trans-Nonaprenyl diphosphate; solanesyl diphosphate ⇌ Nonaprenyl-4-hydroxybenzoate + Diphosphate | cytosol | - | BCEN2424_RS03620 | -

Genes: BCEN2424_RS14000, BCEN2424_RS03620, ispH, BCEN2424_RS12500, WP_011548881.1, BCEN2424_RS27450, BCEN2424_RS09990, WL90_RS10540, 331272.8.3964.peg, BCEN2424_RS28080, BCEN2424_RS09595, BCEN2424_RS02895, WL90_RS02660, BCEN2424_RS33510, BCEN2424_RS03785, BCEN2424_RS08965, BCEN2424_RS09635, ispF, WP_011549596.1, BCEN2424_RS09640, WP_011545781.1, WP_011546062.1